One subsystem of 84023.0 (lanl/friendlyNets), a genome-scale metabolic model of Clostridium autoethanogenum: 13 reactions and 8 genes.
The model file names no subsystems; reactions are grouped by the subsystem or pathway that their identifiers have in BiGG, VMH, KEGG or MetaCyc, so a group may be only a fragment of its pathway.

reaction | equation | compartment | EC | gene rule | PMID
1-Deoxy-D-xylulose-5-phosphate isomeroreductase | 2-C-methyl-D-erythritol4-phosphate + NADP <=> 1-deoxy-D-xylulose5-phosphate + NADPH + H+ | cytosol | 1.1.1.267 | WP_013237973.1 | -
CTP: 2-C-Methyl-D-erythritol 4-phosphate cytidylyltransferase | CTP + 2-C-methyl-D-erythritol4-phosphate => PPi + 4--cytidine5-diphospho-2-C-methyl-D-erythritol | cytosol | 2.7.7.60 | WP_013240712.1 | -
ATP:4-(Cytidine 5'-diphospho)-2-C-methyl-D-erythritol 2-phosphotransferase | 4--cytidine5-diphospho-2-C-methyl-D-erythritol + ATP => ADP + H+ + 2-phospho-4--cytidine5-diphospho-2-C-methyl-D-erythritol | cytosol | 2.7.1.148 | WP_013236901.1 | -
2-Phospho-4-(cytidine 5'-diphospho)-2-C-methyl-D-erythritol CMP-lyase (cyclizing) | 2-phospho-4--cytidine5-diphospho-2-C-methyl-D-erythritol <=> 2-C-methyl-D-erythritol2-4-cyclodiphosphate + CMP | cytosol | 4.6.1.12 | WP_013236847.1 | -
(E)-4-hydroxy-3-methylbut-2-en-1-yl-diphosphate:oxidized ferredoxinoxidoreductase (hydrating) | 2 H+ + 2-C-methyl-D-erythritol2-4-cyclodiphosphate + 2 Reducedferredoxin => H2O + 1-Hydroxy-2-methyl-2-butenyl 4-diphosphate + 2 Oxidizedferredoxin | cytosol | 1.17.7.1 | - | -
1-hydroxy-2-methyl-2-(E)-butenyl 4-diphosphate reductase (dmpp) | 1-Hydroxy-2-methyl-2-butenyl 4-diphosphate + NADH + H+ => DMAPP + H2O + NAD | cytosol | 1.17.1.2 | WP_023161722.1 | -
Dimethylallyl-diphosphate:isopentenyl-diphosphate | Isopentenyldiphosphate + DMAPP => PPi + H+ + Geranyldiphosphate | cytosol | 2.5.1.1 | - | -
Geranyl-diphosphate:isopentenyl-diphosphate geranyltrans-transferase | Geranyldiphosphate + Isopentenyldiphosphate => PPi + H+ + Farnesyldiphosphate | cytosol | 2.5.1.10 | WP_023163059.1 | -
(2E,6E)-farnesyl-diphosphate:isopentenyl-diphosphate farnesyltranstransferase (adding 4 isopentenyl units) | 4 Isopentenyldiphosphate + Farnesyldiphosphate => 4 PPi + 4 H+ + all-trans-Heptaprenyl diphosphate | cytosol | 2.5.1.30 | WP_013240620.1 or WP_013237807.1 | -
isopentenyl-diphosphate:NAD(P)+ oxidoreductase | NADPH + H+ + 1-Hydroxy-2-methyl-2-butenyl 4-diphosphate => H2O + NADP + Isopentenyldiphosphate | cytosol | 1.17.1.2 | WP_023161722.1 | -
(2E,6E)-farnesyl-diphosphate:isopentenyl-diphosphate cistransferase (adding 8 isopentenyl units) | 7 Isopentenyldiphosphate + trans,trans,cis-Geranylgeranyl diphosphate => 7 PPi + 7 H+ + Bactoprenyl diphosphate | cytosol | 2.5.1.31 | - | -
S-Adenosyl-L-methionine:protein-C-terminal-S-farnesyl-L-cysteine O-methyltransferase | Protein C-terminal S-farnesyl-L-cysteine methyl ester + S-Adenosyl-homocysteine => Protein C-terminal S-farnesyl-L-cysteine + S-Adenosyl-L-methionine | cytosol | 2.1.1.100 | - | -
prenylcycteine methylesterase | H+ + Methanol + Protein C-terminal S-farnesyl-L-cysteine => H2O + Protein C-terminal S-farnesyl-L-cysteine methyl ester | cytosol | 3.1.1.- | - | -

Genes: WP_013237973.1, WP_013236847.1, WP_013236901.1, WP_023161722.1, WP_013240712.1, WP_023163059.1, WP_013240620.1, WP_013237807.1

Subsystem: Terpenoid backbone biosynthesis